folate polyglutamylation in an organism or community that the file does not name
Subsystem of agita_genomic (mishakula-group/Dechloromonas_agitata_GSM), a genome-scale metabolic model of an organism or community that the file does not name. It holds 7 reactions and 3 genes.

1. 7,8-dihydropteroate:L-glutamate ligase (ADP-forming) (rxn01603_c0), EC 6.3.2.12
   ATP-c0 + L-Glutamate-c0 + Dihydropteroate-c0 -> Phosphate-c0 + H+-c0 + ADP-c0 + Dihydrofolate-c0  (cytosol)
   Genes: NZ_KI912532_1_94190_92892

2. Tetrahydrofolate:L-glutamate gamma-ligase (ADP-forming) (rxn00689_c0), EC 6.3.2.17
   ATP-c0 + L-Glutamate-c0 + Tetrahydrofolate -> Phosphate-c0 + H+-c0 + ADP-c0 + THF-L-glutamate-c0  (cytosol)
   Genes: NZ_KI912532_1_94181_92877

3. Formate:tetrahydrofolate ligase (ADP-forming) (FTHFLi), EC 6.3.4.3
   ATP-c0 + Formate-c0 + Tetrahydrofolate -> Phosphate-c0 + ADP-c0 + 10-Formyltetrahydrofolate-c0  (cytosol)

4. 10-Formyltetrahydrofolate:L-glutamate ligase (ADP-forming) (rxn01210_c0), EC 6.3.2.12
   ATP-c0 + L-Glutamate-c0 + 10-Formyltetrahydrofolate-c0 -> Phosphate-c0 + H+-c0 + ADP-c0 + 10-Formyl-THF-L-glutamate  (cytosol)
   Genes: NZ_KI912532_1_94190_92892

5. 10-Formyltetrahydrofolyl L-glutamate:L-glutamate gamma-ligase (ADP-forming) (rxn06882_c0), EC 6.3.2.17
   ATP-c0 + L-Glutamate-c0 + 10-Formyl-THF-L-glutamate -> Phosphate-c0 + H+-c0 + ADP-c0 + 10-Formyl-THF-polyglutamate  (cytosol)
   Genes: NZ_KI912532_1_94181_92877

6. 5,10-Methylenetetrahydrofolate:glycine hydroxymethyltransferase (GHMT), EC 2.1.2.1
   H2O-c0 + Glycine-c0 + 5-10-Methylenetetrahydrofolate <-> L-Serine-c0 + Tetrahydrofolate  (cytosol)
   Genes: NZ_KI912532_1_1529234_1530475

7. 5,10-methylenetetrahydromethanopterin:glycine hydroxymethyltransferase (rxn15964_c0), EC 2.1.2.1
   L-Serine-c0 + H4MPT-c0 -> H2O-c0 + Glycine-c0 + 5,10-Methylenetetrahydromethanopterin  (cytosol)
   Genes: NZ_KI912532_1_1529234_1530475 Closed in the default model.

Genes: NZ_KI912532_1_94181_92877, NZ_KI912532_1_1529234_1530475, NZ_KI912532_1_94190_92892